A KEGG organism pathway
Organism: Prevotella bivia (Prokaryotes > Bacteria > Bacteroidota > Prevotella) (part 2 of 4)
The steps and any description are KEGG's general ones. This genome's genes are matched to them by orthology.

## Reaction sequence 22
(2) GDP-4-dehydro-6-deoxy-D-mannose <=> GDP-L-fucose. GDP-L-fucose + NADP+ <=> GDP-4-dehydro-6-deoxy-D-mannose + NADPH + H+ (R05692, EC 1.1.1.271). Catalysed by GDP-L-fucose synthase: QP022_06710.

## Reaction sequence 23 (genes listed for only part of it)
(1) Acetyl-CoA + Oxaloacetate <=> Citrate. Reaction R00351. No gene is listed for this step.
(2) Citrate <=> Isocitrate. Citrate <=> cis-Aconitate + H2O (R01325, EC 4.2.1.3). Catalysed by aconitate hydratase: QP022_01160. Then: Isocitrate <=> cis-Aconitate + H2O (R01900, EC 4.2.1.3). Catalysed by aconitate hydratase: QP022_01160. Alternatively: Citrate <=> Isocitrate (R01324, EC 4.2.1.3). Catalysed by aconitate hydratase: QP022_01160.
(3) Isocitrate <=> 2-Oxoglutarate. Isocitrate + NADP+ <=> Oxalosuccinate + NADPH + H+ (R01899, EC 1.1.1.42). Catalysed by isocitrate dehydrogenase: QP022_01165. Then: Oxalosuccinate <=> 2-Oxoglutarate + CO2 (R00268, EC 1.1.1.42). Catalysed by isocitrate dehydrogenase: QP022_01165. Alternatively: Isocitrate + NADP+ <=> 2-Oxoglutarate + CO2 + NADPH + H+ (R00267, EC 1.1.1.42). Catalysed by isocitrate dehydrogenase: QP022_01165.
(4) 2-Oxoglutarate + Enzyme N6-(lipoyl)lysine => [Dihydrolipoyllysine-residue succinyltransferase] S-succinyldihydrolipoyllysine. Reaction R00621 then R03316 or R01700. No gene is listed for this step.
(5) [Dihydrolipoyllysine-residue succinyltransferase] S-succinyldihydrolipoyllysine => Succinyl-CoA + Enzyme N6-(dihydrolipoyl)lysine. Reaction R02570. No gene is listed for this step.
(6) Enzyme N6-(dihydrolipoyl)lysine <=> Enzyme N6-(lipoyl)lysine. Reaction R07618 (lpdA), as in step 3 of reaction sequence 6.
- Alternative to steps 4-5: 2-Oxoglutarate <=> Succinyl-CoA. Reaction R01197 (QP022_03410, QP022_05505, QP022_03405, QP022_05510, QP022_05500, QP022_05515), as in the alternative to steps 1-2 of reaction sequence 6.
(7) Succinyl-CoA <=> Succinate. Reaction R00405 (sucD, sucC), as in step 4 of reaction sequence 6.
(8) Succinate <=> Fumarate. Reaction R02164 (QP022_02995, QP022_02990, QP022_03000), as in step 5 of reaction sequence 6.
(9) Fumarate <=> (S)-Malate. Reaction R01082 (QP022_09470), as in step 6 of reaction sequence 6.
(10) (S)-Malate <=> Oxaloacetate. Reaction R00342 (QP022_02045), as in step 7 of reaction sequence 6.

## Reaction sequence 24 (genes listed for only part of it)
(1) 5-Phospho-alpha-D-ribose 1-diphosphate + L-Glutamine <=> 5-Phosphoribosylamine. 5-Phosphoribosylamine + Diphosphate + L-Glutamate <=> L-Glutamine + 5-Phospho-alpha-D-ribose 1-diphosphate + H2O (R01072, EC 2.4.2.14). Catalysed by amidophosphoribosyltransferase: QP022_07390.
(2) 5-Phosphoribosylamine <=> 5'-Phosphoribosylglycinamide. ATP + 5-Phosphoribosylamine + Glycine <=> ADP + Orthophosphate + 5'-Phosphoribosylglycinamide (R04144, EC 6.3.4.13). Catalysed by phosphoribosylamine---glycine ligase: purD (QP022_06655).
(3) 5'-Phosphoribosylglycinamide <=> 5'-Phosphoribosyl-N-formylglycinamide. Formate + ATP + 5'-Phosphoribosylglycinamide <=> ADP + Orthophosphate + 5'-Phosphoribosyl-N-formylglycinamide (R06974, EC 6.3.1.21). Catalysed by phosphoribosylglycinamide formyltransferase 2: purT (QP022_07775).
(4) 5'-Phosphoribosyl-N-formylglycinamide <=> 2-(Formamido)-N1-(5'-phosphoribosyl)acetamidine. ATP + 5'-Phosphoribosyl-N-formylglycinamide + L-Glutamine + H2O <=> ADP + Orthophosphate + 2-(Formamido)-N1-(5'-phosphoribosyl)acetamidine + L-Glutamate (R04463, EC 6.3.5.3). Catalysed by phosphoribosylformylglycinamidine synthase: purL (QP022_02105).
(5) 2-(Formamido)-N1-(5'-phosphoribosyl)acetamidine <=> Aminoimidazole ribotide. ATP + 2-(Formamido)-N1-(5'-phosphoribosyl)acetamidine <=> ADP + Orthophosphate + Aminoimidazole ribotide (R04208, EC 6.3.3.1). Catalysed by phosphoribosylformylglycinamidine cyclo-ligase: QP022_07540.
(6) Aminoimidazole ribotide <=> 5-Carboxyamino-1-(5-phospho-D-ribosyl)imidazole. Reaction R07404. No gene is listed for this step.
(7) 5-Carboxyamino-1-(5-phospho-D-ribosyl)imidazole <=> 1-(5-Phospho-D-ribosyl)-5-amino-4-imidazolecarboxylate (R07405, EC 5.4.99.18). Catalysed by 5-(carboxyamino)imidazole ribonucleotide mutase: purE (QP022_03195).
(8) 1-(5-Phospho-D-ribosyl)-5-amino-4-imidazolecarboxylate <=> 1-(5'-Phosphoribosyl)-5-amino-4-(N-succinocarboxamide)-imidazole. ATP + 1-(5-Phospho-D-ribosyl)-5-amino-4-imidazolecarboxylate + L-Aspartate <=> ADP + Orthophosphate + 1-(5'-Phosphoribosyl)-5-amino-4-(N-succinocarboxamide)-imidazole (R04591, EC 6.3.2.6). Catalysed by phosphoribosylaminoimidazole-succinocarboxamide synthase: QP022_07525.
(9) 1-(5'-Phosphoribosyl)-5-amino-4-(N-succinocarboxamide)-imidazole <=> 1-(5'-Phosphoribosyl)-5-amino-4-imidazolecarboxamide. 1-(5'-Phosphoribosyl)-5-amino-4-(N-succinocarboxamide)-imidazole <=> Fumarate + 1-(5'-Phosphoribosyl)-5-amino-4-imidazolecarboxamide (R04559, EC 4.3.2.2). Catalysed by adenylosuccinate lyase: purB (QP022_09220).
(10) 1-(5'-Phosphoribosyl)-5-amino-4-imidazolecarboxamide <=> 1-(5'-Phosphoribosyl)-5-formamido-4-imidazolecarboxamide. 10-Formyltetrahydrofolate + 1-(5'-Phosphoribosyl)-5-amino-4-imidazolecarboxamide <=> Tetrahydrofolate + 1-(5'-Phosphoribosyl)-5-formamido-4-imidazolecarboxamide (R04560, EC 2.1.2.3). Catalysed by phosphoribosylaminoimidazolecarboxamide formyltransferase / IMP cyclohydrolase: QP022_01660.
(11) 1-(5'-Phosphoribosyl)-5-formamido-4-imidazolecarboxamide <=> IMP. IMP + H2O <=> 1-(5'-Phosphoribosyl)-5-formamido-4-imidazolecarboxamide (R01127, EC 3.5.4.10). Catalysed by phosphoribosylaminoimidazolecarboxamide formyltransferase / IMP cyclohydrolase: QP022_01660.

## Reaction sequence 25 (genes listed for only part of it)
(1) UDP-N-acetyl-alpha-D-glucosamine <=> UDP-3-O-(3-hydroxytetradecanoyl)-N-acetylglucosamine. (3R)-3-Hydroxytetradecanoyl-[acyl-carrier protein] + UDP-N-acetyl-alpha-D-glucosamine <=> Acyl-carrier protein + UDP-3-O-(3-hydroxytetradecanoyl)-N-acetylglucosamine (R04567, EC 2.3.1.129). Catalysed by UDP-N-acetylglucosamine acyltransferase: lpxA (QP022_07570).
(2) UDP-3-O-(3-hydroxytetradecanoyl)-N-acetylglucosamine <=> UDP-3-O-(3-hydroxytetradecanoyl)-D-glucosamine. UDP-3-O-(3-hydroxytetradecanoyl)-N-acetylglucosamine + H2O <=> UDP-3-O-(3-hydroxytetradecanoyl)-D-glucosamine + Acetate (R04587, EC 3.5.1.108). Catalysed by UDP-3-O-[3-hydroxymyristoyl] N-acetylglucosamine deacetylase / 3-hydroxyacyl-[acyl-carrier-protein] dehydratase: QP022_07565.
(3) UDP-3-O-(3-hydroxytetradecanoyl)-D-glucosamine <=> UDP-2,3-bis(3-hydroxytetradecanoyl)glucosamine. UDP-3-O-(3-hydroxytetradecanoyl)-D-glucosamine + (3R)-3-Hydroxytetradecanoyl-[acyl-carrier protein] <=> UDP-2,3-bis(3-hydroxytetradecanoyl)glucosamine + Acyl-carrier protein (R04550, EC 2.3.1.191). Catalysed by UDP-3-O-[3-hydroxymyristoyl] glucosamine N-acyltransferase: lpxD (QP022_07560).
(4) UDP-2,3-bis(3-hydroxytetradecanoyl)glucosamine <=> Lipid X. UDP-2,3-bis(3-hydroxytetradecanoyl)glucosamine + H2O <=> UMP + Lipid X (R04549, EC 3.6.1.54). Catalysed by UDP-2,3-diacylglucosamine hydrolase: QP022_03650.
(5) UDP-2,3-bis(3-hydroxytetradecanoyl)glucosamine + Lipid X <=> Lipid A disaccharide. UDP-2,3-bis(3-hydroxytetradecanoyl)glucosamine + Lipid X <=> UDP + Lipid A disaccharide (R04606, EC 2.4.1.182). Catalysed by lipid-A-disaccharide synthase: lpxB (QP022_01515).
(6) Lipid A disaccharide <=> 2,3,2'3'-Tetrakis(3-hydroxytetradecanoyl)-D-glucosaminyl-1,6-beta-D-glucosamine 1,4'-bisphosphate. ATP + Lipid A disaccharide <=> ADP + 2,3,2'3'-Tetrakis(3-hydroxytetradecanoyl)-D-glucosaminyl-1,6-beta-D-glucosamine 1,4'-bisphosphate (R04657, EC 2.7.1.130). Catalysed by tetraacyldisaccharide 4'-kinase: lpxK (QP022_04320).
(7) 2,3,2'3'-Tetrakis(3-hydroxytetradecanoyl)-D-glucosaminyl-1,6-beta-D-glucosamine 1,4'-bisphosphate <=> 3-Deoxy-D-manno-octulosonyl-lipid IV(A). 2,3,2'3'-Tetrakis(3-hydroxytetradecanoyl)-D-glucosaminyl-1,6-beta-D-glucosamine 1,4'-bisphosphate + CMP-3-deoxy-D-manno-octulosonate <=> 3-Deoxy-D-manno-octulosonyl-lipid IV(A) + CMP (R04658, EC 2.4.99.12). Catalysed by 3-deoxy-D-manno-octulosonic-acid transferase: QP022_02375.
(8) 3-Deoxy-D-manno-octulosonyl-lipid IV(A) <=> KDO2-lipid IVA. 3-Deoxy-D-manno-octulosonyl-lipid IV(A) + CMP-3-deoxy-D-manno-octulosonate <=> KDO2-lipid IVA + CMP (R05074, EC 2.4.99.13). Catalysed by 3-deoxy-D-manno-octulosonic-acid transferase: QP022_02375.
(9) KDO2-lipid IVA <=> Lauroyl-KDO2-lipid IV(A). Dodecanoyl-[acyl-carrier protein] + KDO2-lipid IVA <=> Lauroyl-KDO2-lipid IV(A) + Acyl-carrier protein (R05146, EC 2.3.1.241). Catalysed by Kdo2-lipid IVA lauroyltransferase/acyltransferase: QP022_03255.
(10) Lauroyl-KDO2-lipid IV(A) <=> KDO2-lipid A. Reaction R05075. No gene is listed for this step.

## Reaction sequence 26 (genes listed for only part of it)
(1) alpha-D-Glucose <=> alpha-D-Glucose 6-phosphate. ATP + alpha-D-Glucose <=> ADP + alpha-D-Glucose 6-phosphate (R01786, EC 2.7.1.2). Catalysed by glucokinase: QP022_00360, QP022_08775.
(2) alpha-D-Glucose 6-phosphate <=> D-Fructose 6-phosphate (R13199, EC 5.3.1.9). Catalysed by glucose-6-phosphate isomerase: QP022_01355.
(3) D-Fructose 6-phosphate <=> D-Fructose 1,6-bisphosphate. ATP + D-Fructose 6-phosphate <=> ADP + D-Fructose 1,6-bisphosphate (R00756, EC 2.7.1.11). Catalysed by 6-phosphofructokinase 1: pfkA (QP022_07030).
(4) D-Fructose 1,6-bisphosphate <=> Glycerone phosphate + D-Glyceraldehyde 3-phosphate (R01068, EC 4.1.2.13). Catalysed by fructose-bisphosphate aldolase, class II: QP022_01705.
(5) Glycerone phosphate <=> D-Glyceraldehyde 3-phosphate. Reaction R01015. No gene is listed for this step.
(6) D-Glyceraldehyde 3-phosphate <=> 3-Phospho-D-glyceroyl phosphate. D-Glyceraldehyde 3-phosphate + Orthophosphate + NAD+ <=> 3-Phospho-D-glyceroyl phosphate + NADH + H+ (R01061, EC 1.2.1.12). Catalysed by glyceraldehyde 3-phosphate dehydrogenase (phosphorylating): gap (QP022_08920).
(7) 3-Phospho-D-glyceroyl phosphate <=> 3-Phospho-D-glycerate. ATP + 3-Phospho-D-glycerate <=> ADP + 3-Phospho-D-glyceroyl phosphate (R01512, EC 2.7.2.3). Catalysed by phosphoglycerate kinase: QP022_05745.
(8) 3-Phospho-D-glycerate <=> 2-Phospho-D-glycerate. 2-Phospho-D-glycerate <=> 3-Phospho-D-glycerate (R01518, EC 5.4.2.11, 5.4.2.12). Catalysed by 2,3-bisphosphoglycerate-independent phosphoglycerate mutase: gpmI (QP022_02250); 2,3-bisphosphoglycerate-dependent phosphoglycerate mutase: QP022_09040.
(9) 2-Phospho-D-glycerate <=> Phosphoenolpyruvate. 2-Phospho-D-glycerate <=> Phosphoenolpyruvate + H2O (R00658, EC 4.2.1.11). Catalysed by enolase 1/2/3: eno (QP022_05590).
(10) Phosphoenolpyruvate <=> Pyruvate. ATP + Pyruvate <=> ADP + Phosphoenolpyruvate (R00200, EC 2.7.1.40). Catalysed by pyruvate kinase: pyk (QP022_09015).

## Reaction sequence 27 (genes listed for only part of it)
(1) CO2 + D-Ribulose 1,5-bisphosphate <=> 3-Phospho-D-glycerate. Reaction R00024. No gene is listed for this step.
(2) 3-Phospho-D-glycerate <=> 3-Phospho-D-glyceroyl phosphate. Reaction R01512 (QP022_05745), as in step 7 of reaction sequence 26.
(3) 3-Phospho-D-glyceroyl phosphate <=> D-Glyceraldehyde 3-phosphate. Reaction R01061 (gap), as in step 6 of reaction sequence 26.
(4) D-Glyceraldehyde 3-phosphate <=> Glycerone phosphate. Reaction R01015. No gene is listed for this step.
(5) D-Glyceraldehyde 3-phosphate + Glycerone phosphate <=> D-Fructose 1,6-bisphosphate. Reaction R01068 (QP022_01705), as in step 4 of reaction sequence 26.
(6) D-Fructose 1,6-bisphosphate <=> D-Fructose 6-phosphate. D-Fructose 1,6-bisphosphate + H2O <=> D-Fructose 6-phosphate + Orthophosphate (R00762, EC 3.1.3.11). Catalysed by fructose-1,6-bisphosphatase III: QP022_07150.
(7) D-Fructose 6-phosphate + D-Glyceraldehyde 3-phosphate <=> D-Erythrose 4-phosphate + D-Xylulose 5-phosphate (R01067, EC 2.2.1.1). Catalysed by transketolase: QP022_08975.
(8) D-Erythrose 4-phosphate + Glycerone phosphate <=> Sedoheptulose 1,7-bisphosphate. Sedoheptulose 1,7-bisphosphate <=> Glycerone phosphate + D-Erythrose 4-phosphate (R01829, EC 4.1.2.13). Catalysed by fructose-bisphosphate aldolase, class II: QP022_01705.
(9) From the product of step 7: D-Erythrose 4-phosphate + D-Fructose 6-phosphate <=> Sedoheptulose 7-phosphate + D-Glyceraldehyde 3-phosphate. Reaction R08575. No gene is listed for this step.
(10) From the product of step 8: Sedoheptulose 1,7-bisphosphate <=> Sedoheptulose 7-phosphate. Reaction R01845. No gene is listed for this step.
(11) Sedoheptulose 7-phosphate + D-Glyceraldehyde 3-phosphate <=> D-Ribose 5-phosphate + D-Xylulose 5-phosphate (R01641, EC 2.2.1.1). Catalysed by transketolase: QP022_08975.
(12) D-Ribose 5-phosphate <=> D-Ribulose 5-phosphate (R01056, EC 5.3.1.6). Catalysed by ribose 5-phosphate isomerase B: QP022_08970.
(13) From the product of step 11: D-Xylulose 5-phosphate <=> D-Ribulose 5-phosphate. D-Ribulose 5-phosphate <=> D-Xylulose 5-phosphate (R01529, EC 5.1.3.1). Catalysed by ribulose-phosphate 3-epimerase: rpe (QP022_08300).
(14) D-Ribulose 5-phosphate <=> D-Ribulose 1,5-bisphosphate. Reaction R01523. No gene is listed for this step.

## Reaction sequence 28 (genes listed for only part of it)
(1) GTP <=> 2,5-Diamino-6-(5-phospho-D-ribosylamino)pyrimidin-4(3H)-one. GTP + 4 H2O <=> Formate + 2,5-Diamino-6-(5-phospho-D-ribosylamino)pyrimidin-4(3H)-one + 2 Orthophosphate (R00425, EC 3.5.4.25). Catalysed by 3,4-dihydroxy 2-butanone 4-phosphate synthase / GTP cyclohydrolase II: QP022_09390.
(2) 2,5-Diamino-6-(5-phospho-D-ribosylamino)pyrimidin-4(3H)-one <=> 5-Amino-6-(5'-phosphoribosylamino)uracil. 2,5-Diamino-6-(5-phospho-D-ribosylamino)pyrimidin-4(3H)-one + H2O <=> 5-Amino-6-(5'-phosphoribosylamino)uracil + Ammonia (R03459, EC 3.5.4.26). Catalysed by diaminohydroxyphosphoribosylaminopyrimidine deaminase / 5-amino-6-(5-phosphoribosylamino)uracil reductase: ribD (QP022_03905).
(3) 5-Amino-6-(5'-phosphoribosylamino)uracil <=> 5-Amino-6-(5'-phospho-D-ribitylamino)uracil. 5-Amino-6-(5'-phospho-D-ribitylamino)uracil + NADP+ <=> 5-Amino-6-(5'-phosphoribosylamino)uracil + NADPH + H+ (R03458, EC 1.1.1.193). Catalysed by diaminohydroxyphosphoribosylaminopyrimidine deaminase / 5-amino-6-(5-phosphoribosylamino)uracil reductase: ribD.
(4) 5-Amino-6-(5'-phospho-D-ribitylamino)uracil <=> 5-Amino-6-(1-D-ribitylamino)uracil. Reaction R07280. No gene is listed for this step.
(5) New starting compound: D-Ribulose 5-phosphate <=> L-3,4-Dihydroxybutan-2-one 4-phosphate. D-Ribulose 5-phosphate <=> L-3,4-Dihydroxybutan-2-one 4-phosphate + Formate (R07281, EC 4.1.99.12). Catalysed by 3,4-dihydroxy 2-butanone 4-phosphate synthase / GTP cyclohydrolase II: QP022_09390.
(6) 5-Amino-6-(1-D-ribitylamino)uracil + L-3,4-Dihydroxybutan-2-one 4-phosphate <=> 6,7-Dimethyl-8-(D-ribityl)lumazine. 5-Amino-6-(1-D-ribitylamino)uracil + L-3,4-Dihydroxybutan-2-one 4-phosphate <=> 6,7-Dimethyl-8-(D-ribityl)lumazine + 2 H2O + Orthophosphate (R04457, EC 2.5.1.78). Catalysed by 6,7-dimethyl-8-ribityllumazine synthase: ribH (QP022_00855).
(7) 6,7-Dimethyl-8-(D-ribityl)lumazine <=> Riboflavin. 2 6,7-Dimethyl-8-(D-ribityl)lumazine <=> Riboflavin + 5-Amino-6-(1-D-ribitylamino)uracil (R00066, EC 2.5.1.9). Catalysed by riboflavin synthase: QP022_08030.
(8) Riboflavin <=> FMN. ATP + Riboflavin <=> ADP + FMN (R00549, EC 2.7.1.26). Catalysed by riboflavin kinase / FMN adenylyltransferase: QP022_01180.
(9) FMN <=> FAD. ATP + FMN <=> Diphosphate + FAD (R00161, EC 2.7.7.2). Catalysed by riboflavin kinase / FMN adenylyltransferase: QP022_01180.

## Reaction sequence 29 (genes listed for only part of it)
(1) D-Glyceraldehyde 3-phosphate + Pyruvate <=> 1-Deoxy-D-xylulose 5-phosphate. Pyruvate + D-Glyceraldehyde 3-phosphate <=> 1-Deoxy-D-xylulose 5-phosphate + CO2 (R05636, EC 2.2.1.7). Catalysed by 1-deoxy-D-xylulose-5-phosphate synthase: dxs (QP022_01545).
(2) 1-Deoxy-D-xylulose 5-phosphate <=> 2-C-Methyl-D-erythritol 4-phosphate. 2-C-Methyl-D-erythritol 4-phosphate + NADP+ <=> 1-Deoxy-D-xylulose 5-phosphate + NADPH + H+ (R05688, EC 1.1.1.267). Catalysed by 1-deoxy-D-xylulose-5-phosphate reductoisomerase: QP022_02120.
(3) 2-C-Methyl-D-erythritol 4-phosphate <=> 4-(Cytidine 5'-diphospho)-2-C-methyl-D-erythritol. 2-C-Methyl-D-erythritol 4-phosphate + CTP <=> 4-(Cytidine 5'-diphospho)-2-C-methyl-D-erythritol + Diphosphate (R05633, EC 2.7.7.60). Catalysed by 2-C-methyl-D-erythritol 4-phosphate cytidylyltransferase: QP022_02215, QP022_02725.
(4) 4-(Cytidine 5'-diphospho)-2-C-methyl-D-erythritol <=> 2-Phospho-4-(cytidine 5'-diphospho)-2-C-methyl-D-erythritol. 4-(Cytidine 5'-diphospho)-2-C-methyl-D-erythritol + ATP <=> 2-Phospho-4-(cytidine 5'-diphospho)-2-C-methyl-D-erythritol + ADP (R05634, EC 2.7.1.148). Catalysed by 4-diphosphocytidyl-2-C-methyl-D-erythritol kinase: ispE (QP022_06180).
(5) 2-Phospho-4-(cytidine 5'-diphospho)-2-C-methyl-D-erythritol <=> 2-C-Methyl-D-erythritol 2,4-cyclodiphosphate. 2-Phospho-4-(cytidine 5'-diphospho)-2-C-methyl-D-erythritol <=> 2-C-Methyl-D-erythritol 2,4-cyclodiphosphate + CMP (R05637, EC 4.6.1.12). Catalysed by 2-C-methyl-D-erythritol 2,4-cyclodiphosphate synthase: ispF (QP022_02745).
(6) 2-C-Methyl-D-erythritol 2,4-cyclodiphosphate <=> 1-Hydroxy-2-methyl-2-butenyl 4-diphosphate. 2-C-Methyl-D-erythritol 2,4-cyclodiphosphate + 2 Reduced ferredoxin <=> 1-Hydroxy-2-methyl-2-butenyl 4-diphosphate + H2O + 2 Oxidized ferredoxin (R08689, EC 1.17.7.1). Catalysed by (E)-4-hydroxy-3-methylbut-2-enyl-diphosphate synthase: QP022_03200. Alternatively: 1-Hydroxy-2-methyl-2-butenyl 4-diphosphate + H2O + Oxidized flavodoxin <=> 2-C-Methyl-D-erythritol 2,4-cyclodiphosphate + Reduced flavodoxin (R10859, EC 1.17.7.3). Catalysed by (E)-4-hydroxy-3-methylbut-2-enyl-diphosphate synthase: QP022_03200.
(7) 1-Hydroxy-2-methyl-2-butenyl 4-diphosphate <=> Isopentenyl diphosphate. 1-Hydroxy-2-methyl-2-butenyl 4-diphosphate + 2 Reduced ferredoxin + 2 H+ <=> Isopentenyl diphosphate + 2 Oxidized ferredoxin + H2O (R05884, EC 1.17.7.4). Catalysed by 4-hydroxy-3-methylbut-2-en-1-yl diphosphate reductase: QP022_06075.
(8) Isopentenyl diphosphate <=> Dimethylallyl diphosphate. Reaction R01123. No gene is listed for this step.

## Reaction sequence 30 (genes listed for only part of it)
(1) beta-D-Glucose 6-phosphate <=> D-Glucono-1,5-lactone 6-phosphate. Reaction R02736 or R10907. No gene is listed for this step.
(2) D-Glucono-1,5-lactone 6-phosphate <=> 6-Phospho-D-gluconate. D-Glucono-1,5-lactone 6-phosphate + H2O <=> 6-Phospho-D-gluconate (R02035, EC 3.1.1.31). Catalysed by 6-phosphogluconolactonase: QP022_02775.
(3) 6-Phospho-D-gluconate <=> D-Ribulose 5-phosphate. Reaction R01528 or R10221. No gene is listed for this step.
(4) D-Ribulose 5-phosphate <=> D-Xylulose 5-phosphate. Reaction R01529 (rpe), as in step 13 of reaction sequence 27.
(5) From the product of step 3: D-Ribulose 5-phosphate <=> D-Ribose 5-phosphate. Reaction R01056 (QP022_08970), as in step 12 of reaction sequence 27.
(6) D-Ribose 5-phosphate + D-Xylulose 5-phosphate <=> Sedoheptulose 7-phosphate + D-Glyceraldehyde 3-phosphate. Reaction R01641 (QP022_08975), as in step 11 of reaction sequence 27.
(7) Sedoheptulose 7-phosphate + D-Glyceraldehyde 3-phosphate <=> D-Erythrose 4-phosphate + D-Fructose 6-phosphate. Reaction R08575. No gene is listed for this step.
(8) D-Erythrose 4-phosphate + D-Xylulose 5-phosphate <=> D-Fructose 6-phosphate + D-Glyceraldehyde 3-phosphate. Reaction R01067 (QP022_08975), as in step 7 of reaction sequence 27.
(9) D-Fructose 6-phosphate <=> alpha-D-Glucose 6-phosphate. Reaction R13199 (QP022_01355), as in step 2 of reaction sequence 26.
(10) alpha-D-Glucose 6-phosphate <=> beta-D-Glucose 6-phosphate (R02739, EC 5.3.1.9). Catalysed by glucose-6-phosphate isomerase: QP022_01355.

## Reaction sequence 31 (genes listed for only part of it)
(1) Chorismate <=> Isochorismate (R01717, EC 5.4.4.2). Catalysed by isochorismate synthase: QP022_01215.
(2) Isochorismate <=> 2-Succinyl-5-enolpyruvyl-6-hydroxy-3-cyclohexene-1-carboxylate. Isochorismate + 2-Oxoglutarate <=> 2-Succinyl-5-enolpyruvyl-6-hydroxy-3-cyclohexene-1-carboxylate + CO2 (R08165, EC 2.2.1.9). Catalysed by 2-succinyl-5-enolpyruvyl-6-hydroxy-3-cyclohexene-1-carboxylate synthase: menD (QP022_01210).
(3) 2-Succinyl-5-enolpyruvyl-6-hydroxy-3-cyclohexene-1-carboxylate <=> (1R,6R)-6-Hydroxy-2-succinylcyclohexa-2,4-diene-1-carboxylate. Reaction R08166. No gene is listed for this step.
(4) (1R,6R)-6-Hydroxy-2-succinylcyclohexa-2,4-diene-1-carboxylate <=> 2-Succinylbenzoate. Reaction R04031. No gene is listed for this step.
(5) 2-Succinylbenzoate <=> 2-Succinylbenzoyl-CoA. ATP + 2-Succinylbenzoate + CoA <=> AMP + Diphosphate + 2-Succinylbenzoyl-CoA (R04030, EC 6.2.1.26). Catalysed by o-succinylbenzoate---CoA ligase: QP022_01195.
(6) 2-Succinylbenzoyl-CoA <=> 1,4-Dihydroxy-2-naphthoyl-CoA. 2-Succinylbenzoyl-CoA <=> 1,4-Dihydroxy-2-naphthoyl-CoA + H2O (R07263, EC 4.1.3.36). Catalysed by naphthoate synthase: menB (QP022_01205).
(7) 1,4-Dihydroxy-2-naphthoyl-CoA <=> 1,4-Dihydroxy-2-naphthoate. Reaction R07262. No gene is listed for this step.
(8) 1,4-Dihydroxy-2-naphthoate + all-trans-Polyprenyl diphosphate <=> Demethylmenaquinol. all-trans-Polyprenyl diphosphate + 1,4-Dihydroxy-2-naphthoate <=> Demethylmenaquinol + Diphosphate + CO2 (R10757, EC 2.5.1.74). Catalysed by 1,4-dihydroxy-2-naphthoate polyprenyltransferase: menA (QP022_07855).
(9) Demethylmenaquinol <=> Menaquinol. Demethylmenaquinol + S-Adenosyl-L-methionine <=> Menaquinol + S-Adenosyl-L-homocysteine (R09736, EC 2.1.1.163). Catalysed by demethylmenaquinone methyltransferase / 2-methoxy-6-polyprenyl-1,4-benzoquinol methylase: ubiE (QP022_07530).

## Reaction sequence 32 (genes listed for only part of it)
(1) L-Aspartate <=> 4-Phospho-L-aspartate. Reaction R00480 (QP022_07130, thrA), as in step 1 of reaction sequence 4.
(2) 4-Phospho-L-aspartate <=> L-Aspartate 4-semialdehyde. Reaction R02291 (QP022_03995), as in step 2 of reaction sequence 4.
(3) L-Aspartate 4-semialdehyde <=> L-Homoserine. L-Homoserine + NAD+ <=> L-Aspartate 4-semialdehyde + NADH + H+ (R01773, EC 1.1.1.3). Catalysed by bifunctional aspartokinase / homoserine dehydrogenase 1: thrA. Alternatively: L-Homoserine + NADP+ <=> L-Aspartate 4-semialdehyde + NADPH + H+ (R01775, EC 1.1.1.3). Catalysed by bifunctional aspartokinase / homoserine dehydrogenase 1: thrA.
(4) L-Homoserine <=> O-Succinyl-L-homoserine. Succinyl-CoA + L-Homoserine <=> CoA + O-Succinyl-L-homoserine (R01777, EC 2.3.1.46). Catalysed by homoserine O-succinyltransferase/O-acetyltransferase: metA (QP022_00770).
(5) O-Succinyl-L-homoserine <=> L-Cystathionine. Reaction R03260. No gene is listed for this step.
(6) From the product of step 3: L-Homoserine <=> O-Phospho-L-homoserine. Reaction R01771. No gene is listed for this step.
(7) O-Phospho-L-homoserine <=> L-Cystathionine. Reaction R13363. No gene is listed for this step.
(8) L-Cystathionine <=> L-Homocysteine. L-Cystathionine + H2O <=> L-Homocysteine + Ammonia + Pyruvate (R01286, EC 4.4.1.13). Catalysed by cysteine-S-conjugate beta-lyase: QP022_02065.
(9) L-Homocysteine <=> L-Methionine. Reaction R00946 or R04405. No gene is listed for this step.

## Reaction sequence 33 (genes listed for only part of it)
(1) Malonyl-[acyl-carrier protein] <=> Malonyl-[acp] methyl ester. Reaction R09543. No gene is listed for this step.
(2) Malonyl-[acp] methyl ester <=> 3-Ketoglutaryl-[acp] methyl ester. Malonyl-[acp] methyl ester + Malonyl-[acyl-carrier protein] <=> 3-Ketoglutaryl-[acp] methyl ester + CO2 + Acyl-carrier protein (R10115, EC 2.3.1.179). Catalysed by 3-oxoacyl-[acyl-carrier-protein] synthase II: fabF.
(3) 3-Ketoglutaryl-[acp] methyl ester <=> 3-Hydroxyglutaryl-[acp] methyl ester. 3-Ketoglutaryl-[acp] methyl ester + NADPH + H+ <=> 3-Hydroxyglutaryl-[acp] methyl ester + NADP+ (R10116, EC 1.1.1.100). Catalysed by 3-oxoacyl-[acyl-carrier protein] reductase: fabG.
(4) 3-Hydroxyglutaryl-[acp] methyl ester <=> Enoylglutaryl-[acp] methyl ester. Reaction R10117. No gene is listed for this step.
(5) Enoylglutaryl-[acp] methyl ester <=> Glutaryl-[acp] methyl ester. Enoylglutaryl-[acp] methyl ester + NADPH + H+ <=> Glutaryl-[acp] methyl ester + NADP+ (R10118, EC 1.3.1.10). Catalysed by enoyl-[acyl-carrier protein] reductase I: QP022_03810.
(6) Glutaryl-[acp] methyl ester <=> 3-Ketopimeloyl-[acp] methyl ester. Glutaryl-[acp] methyl ester + Malonyl-[acyl-carrier protein] <=> 3-Ketopimeloyl-[acp] methyl ester + CO2 + Acyl-carrier protein (R10119, EC 2.3.1.179). Catalysed by 3-oxoacyl-[acyl-carrier-protein] synthase II: fabF.
(7) 3-Ketopimeloyl-[acp] methyl ester <=> 3-Hydroxypimeloyl-[acp] methyl ester. 3-Ketopimeloyl-[acp] methyl ester + NADPH + H+ <=> 3-Hydroxypimeloyl-[acp] methyl ester + NADP+ (R10120, EC 1.1.1.100). Catalysed by 3-oxoacyl-[acyl-carrier protein] reductase: fabG.
(8) 3-Hydroxypimeloyl-[acp] methyl ester <=> Enoylpimeloyl-[acp] methyl ester. Reaction R10121. No gene is listed for this step.
(9) Enoylpimeloyl-[acp] methyl ester <=> Pimeloyl-[acyl-carrier protein] methyl ester. Enoylpimeloyl-[acp] methyl ester + NADPH + H+ <=> Pimeloyl-[acyl-carrier protein] methyl ester + NADP+ (R10122, EC 1.3.1.10). Catalysed by enoyl-[acyl-carrier protein] reductase I: QP022_03810.
(10) Pimeloyl-[acyl-carrier protein] methyl ester <=> Pimeloyl-[acyl-carrier protein]. Reaction R09725. No gene is listed for this step.

## Reaction sequence 34 (genes listed for only part of it)
(1) Phosphoenolpyruvate + D-Erythrose 4-phosphate <=> 2-Dehydro-3-deoxy-D-arabino-heptonate 7-phosphate. Reaction R01826. No gene is listed for this step.
(2) 2-Dehydro-3-deoxy-D-arabino-heptonate 7-phosphate <=> 3-Dehydroquinate. 2-Dehydro-3-deoxy-D-arabino-heptonate 7-phosphate <=> 3-Dehydroquinate + Orthophosphate (R03083, EC 4.2.3.4). Catalysed by 3-dehydroquinate synthase: aroB (QP022_01125).
(3) 3-Dehydroquinate <=> 3-Dehydroshikimate. 3-Dehydroquinate <=> 3-Dehydroshikimate + H2O (R03084, EC 4.2.1.10). Catalysed by 3-dehydroquinate dehydratase II: aroQ (QP022_03465).
(4) 3-Dehydroshikimate <=> Shikimate. Reaction R02413. No gene is listed for this step.
(5) Shikimate <=> Shikimate 3-phosphate. ATP + Shikimate <=> ADP + Shikimate 3-phosphate (R02412, EC 2.7.1.71). Catalysed by shikimate kinase: QP022_02410.
(6) Shikimate 3-phosphate <=> 5-O-(1-Carboxyvinyl)-3-phosphoshikimate. Phosphoenolpyruvate + Shikimate 3-phosphate <=> Orthophosphate + 5-O-(1-Carboxyvinyl)-3-phosphoshikimate (R03460, EC 2.5.1.19). Catalysed by 3-phosphoshikimate 1-carboxyvinyltransferase: QP022_07190.
(7) 5-O-(1-Carboxyvinyl)-3-phosphoshikimate <=> Chorismate. 5-O-(1-Carboxyvinyl)-3-phosphoshikimate <=> Chorismate + Orthophosphate (R01714, EC 4.2.3.5). Catalysed by chorismate synthase: aroC (QP022_00230).

## Reaction sequence 35 (genes listed for only part of it)
(1) IMP <=> Xanthosine 5'-phosphate. IMP + NAD+ + H2O <=> Xanthosine 5'-phosphate + NADH + H+ (R01130, EC 1.1.1.205). Catalysed by IMP dehydrogenase: guaB (QP022_04765).
(2) Xanthosine 5'-phosphate <=> GMP. ATP + Xanthosine 5'-phosphate + Ammonia <=> AMP + Diphosphate + GMP (R01230, EC 6.3.5.2). Catalysed by GMP synthase (glutamine-hydrolysing): guaA (QP022_09005). Alternatively: ATP + Xanthosine 5'-phosphate + L-Glutamine + H2O <=> AMP + Diphosphate + GMP + L-Glutamate (R01231, EC 6.3.5.2). Catalysed by GMP synthase (glutamine-hydrolysing): guaA.
(3) GMP <=> GDP. ATP + GMP <=> ADP + GDP (R00332, EC 2.7.4.8). Catalysed by guanylate kinase: gmk (QP022_02150).
(4) GDP <=> GTP. Reaction R00330. No gene is listed for this step.

## Reaction sequence 36 (genes listed for only part of it)
(1) ADP <=> dADP. dADP + Thioredoxin disulfide + H2O <=> Thioredoxin + ADP (R02017, EC 1.17.4.1). Catalysed by ribonucleoside-diphosphate reductase alpha chain: QP022_04045, QP022_10515; ribonucleoside-diphosphate reductase beta chain: QP022_04040.
(2) dADP <=> dATP. Reaction R01137. No gene is listed for this step.
(3) New starting compound: GDP <=> dGDP. dGDP + Thioredoxin disulfide + H2O <=> GDP + Thioredoxin (R02019, EC 1.17.4.1). Catalysed by ribonucleoside-diphosphate reductase alpha chain: QP022_04045, QP022_10515; ribonucleoside-diphosphate reductase beta chain: QP022_04040.
(4) dGDP <=> dGTP. Reaction R01857. No gene is listed for this step.
(5) New starting compound: CDP <=> dCDP. dCDP + Thioredoxin disulfide + H2O <=> Thioredoxin + CDP (R02024, EC 1.17.4.1). Catalysed by ribonucleoside-diphosphate reductase alpha chain: QP022_04045, QP022_10515; ribonucleoside-diphosphate reductase beta chain: QP022_04040.
(6) dCDP <=> dCTP. Reaction R02326. No gene is listed for this step.
(7) New starting compound: UDP <=> dUDP. dUDP + Thioredoxin disulfide + H2O <=> Thioredoxin + UDP (R02018, EC 1.17.4.1). Catalysed by ribonucleoside-diphosphate reductase alpha chain: QP022_04045, QP022_10515; ribonucleoside-diphosphate reductase beta chain: QP022_04040.
(8) dUDP <=> dUTP. Reaction R02331. No gene is listed for this step.

## Reaction sequence 37 (genes listed for only part of it)
(1) L-Valine <=> 3-Methyl-2-oxobutanoic acid. L-Valine + 2-Oxoglutarate <=> 3-Methyl-2-oxobutanoic acid + L-Glutamate (R01214, EC 2.6.1.42). Catalysed by branched-chain amino acid aminotransferase: QP022_04590.
(2) 3-Methyl-2-oxobutanoic acid <=> 2-Dehydropantoate. 5,10-Methylenetetrahydrofolate + 3-Methyl-2-oxobutanoic acid + H2O <=> Tetrahydrofolate + 2-Dehydropantoate (R01226, EC 2.1.2.11). Catalysed by 3-methyl-2-oxobutanoate hydroxymethyltransferase: panB (QP022_06170).
(3) 2-Dehydropantoate <=> (R)-Pantoate. Reaction R02472. No gene is listed for this step.
(4) New starting compound: L-Aspartate <=> beta-Alanine. L-Aspartate <=> beta-Alanine + CO2 (R00489, EC 4.1.1.11). Catalysed by aspartate 1-decarboxylase: QP022_06130.
(5) (R)-Pantoate + beta-Alanine <=> Pantothenate. ATP + (R)-Pantoate + beta-Alanine <=> AMP + Diphosphate + Pantothenate (R02473, EC 6.3.2.1). Catalysed by pantoate--beta-alanine ligase: panC (QP022_06125).

## Reaction sequence 38 (genes listed for only part of it)
(1) AMP <=> IMP. Reaction R00181. No gene is listed for this step.
(2) IMP <=> Inosine. IMP + H2O <=> Inosine + Orthophosphate (R01126, EC 3.1.3.5). Catalysed by 5'-nucleotidase: QP022_01635; 5'/3'-nucleotidase: surE (QP022_01520).
(3) From the substrate of step 1: AMP <=> Adenosine. AMP + H2O <=> Adenosine + Orthophosphate (R00183, EC 3.1.3.5). Catalysed by 5'-nucleotidase: QP022_01635; 5'/3'-nucleotidase: surE.
(4) Adenosine <=> Inosine. Adenosine + H2O <=> Inosine + Ammonia (R01560, EC 3.5.4.4). Catalysed by purine-nucleoside/S-methyl-5'-thioadenosine phosphorylase / adenosine deaminase: pgeF (QP022_01675).
(5) Inosine <=> Hypoxanthine. Inosine + Orthophosphate <=> Hypoxanthine + alpha-D-Ribose 1-phosphate (R01863, EC 2.4.2.1). Catalysed by purine-nucleoside phosphorylase: QP022_04325; purine-nucleoside/S-methyl-5'-thioadenosine phosphorylase / adenosine deaminase: pgeF.
(6) Hypoxanthine <=> Xanthine. Reaction R01768 or R01769. No gene is listed for this step.
(7) Xanthine <=> Urate. Reaction R02103 or R02107. No gene is listed for this step.

## Reaction sequence 39 (genes listed for only part of it)
(1) D-Fructose 6-phosphate <=> D-Glucosamine 6-phosphate. L-Glutamine + D-Fructose 6-phosphate <=> L-Glutamate + D-Glucosamine 6-phosphate (R00768, EC 2.6.1.16). Catalysed by glutamine---fructose-6-phosphate transaminase (isomerizing): glmS (QP022_07395).
(2) D-Glucosamine 6-phosphate <=> alpha-D-Glucosamine 1-phosphate. Reaction R02060. No gene is listed for this step.
(3) alpha-D-Glucosamine 1-phosphate <=> N-Acetyl-alpha-D-glucosamine 1-phosphate. Reaction R05332. No gene is listed for this step.
(4) N-Acetyl-alpha-D-glucosamine 1-phosphate <=> UDP-N-acetyl-alpha-D-glucosamine. Reaction R00416. No gene is listed for this step.
(5) UDP-N-acetyl-alpha-D-glucosamine <=> UDP-N-acetyl-3-(1-carboxyvinyl)-D-glucosamine. Phosphoenolpyruvate + UDP-N-acetyl-alpha-D-glucosamine <=> UDP-N-acetyl-3-(1-carboxyvinyl)-D-glucosamine + Orthophosphate (R00660, EC 2.5.1.7). Catalysed by UDP-N-acetylglucosamine 1-carboxyvinyltransferase: murA (QP022_02130).
(6) UDP-N-acetyl-3-(1-carboxyvinyl)-D-glucosamine <=> UDP-N-acetylmuramate. UDP-N-acetylmuramate + NAD+ <=> UDP-N-acetyl-3-(1-carboxyvinyl)-D-glucosamine + NADH + H+ (R03191, EC 1.3.1.98). Catalysed by UDP-N-acetylmuramate dehydrogenase: murB (QP022_06395). Alternatively: UDP-N-acetylmuramate + NADP+ <=> UDP-N-acetyl-3-(1-carboxyvinyl)-D-glucosamine + NADPH + H+ (R03192, EC 1.3.1.98). Catalysed by UDP-N-acetylmuramate dehydrogenase: murB.

## Reaction sequence 40
(1) Dimethylallyl diphosphate + Isopentenyl diphosphate <=> Geranyl diphosphate. Dimethylallyl diphosphate + Isopentenyl diphosphate <=> Diphosphate + Geranyl diphosphate (R01658, EC 2.5.1.1). Catalysed by geranylgeranyl diphosphate synthase, type II: QP022_06435.

Name of this pathway: Metabolic pathways - Prevotella bivia
KEGG pathway pbiv01100
